One subsystem of L_lactis_310 (DriesClose/Validation-PaRMMoSaHN), a genome-scale metabolic model of an organism or community that the file does not name: 4 reactions and 2 genes.

reaction | equation | compartment | EC | gene rule | PMID
glutamine synthetase, putative | ATP + NH3 + Undecaprenyl-diphospho-N-acetylmuramoyl-(N-acetylglucosamine)-L-alanyl-D-glutamyl-L-lysyl-D-alanyl-D-alanine → Phosphate + H+ + ADP + Undecaprenyl-diphospho-N-acetylmuramoyl-(N-acetylglucosamine)-L-alanyl-D-glutaminyl-L-lysyl-D-alanyl-D-alanine | cytosol | 6.3.1.2 | MAHDIM_12495 | -
glutamine synthetase, putative | ATP + NH3 + Undecaprenyl-diphospho-N-acetylmuramoyl--N-acetylglucosamine-L-ala-D-glu-meso-2-6-diaminopimeloyl-D-ala-D-ala → Phosphate + H+ + ADP + Undecaprenyl-diphospho-N-acetylmuramoyl-(N-acetylglucosamine)-L-alanyl-D-glutaminyl-meso-2,6-diaminopimeloyl-D-alanyl-D-alanine | cytosol | 6.3.1.2 | MAHDIM_12495 | -
L-Glutamate:ammonia ligase (ADP-forming) | ATP + L-Glutamate + NH3 → Phosphate + H+ + ADP + L-Glutamine | cytosol | 6.3.1.2 | MAHDIM_12495 | -
L-Glutamate:ferredoxin oxidoreductase (transaminating) | 2 H+ + 2-Oxoglutarate + L-Glutamine + 2 Reducedferredoxin → 2 L-Glutamate + 2 Oxidizedferredoxin | cytosol | 1.4.7.1 | MAHDIM_07325 | -

Genes: MAHDIM_12495, MAHDIM_07325

Subsystem: ammonia assimilation cycle II